One subsystem of GCA_013009555.1 (dienerlab/2026_strain_course), a genome-scale metabolic model of an organism or community that the file does not name: 3 reactions and 1 gene.

1. rxn04674, EC 2.1.1.163
   S-Adenosyl-L-methionine + Demethylphylloquinone → H+ + S-Adenosyl-homocysteine + Vitamin K1  (cytosol)
   Genes: CP046176_1_1324

2. S-adenosylmethione:2-demthylmenaquinole methyltransferase (menaquinone 8), EC 2.1.1.163
   S-Adenosyl-L-methionine + 2-Demethylmenaquinol 8 → H+ + S-Adenosyl-homocysteine + Menaquinol 8  (cytosol)
   Genes: CP046176_1_1324

3. RXN-9220, EC 2.1.1.163
   S-Adenosyl-L-methionine + 2-[(2E,6E,10E,14E,18E)-3,7,11,15,19,23-hexamethyltetracosa-2,6,10,14,18,22-hexaen-1-yl]naphthalene-1,4-diol → H+ + S-Adenosyl-homocysteine + Menaquinol6  (cytosol)
   Genes: CP046176_1_1324

Subsystem: menaquinol-9 biosynthesis